Organism: Homo sapiens
Category: Metabolic

## Summary
A triglyceride (TG, triacylglycerol, TAG, or triacylglyceride) is an ester derived from glycerol and three fatty acids. Triglycerides are the main constituents of body fat in humans and other animals, as well as vegetable fat. They are also present in the blood to enable the bidirectional transference of adipose fat and blood glucose from the liver, and are a major component of human skin oils. (Wikipedia) De novo biosynthesis of triglycerides is also known as the phosphatidic acid pathway, and it is mainly associated with the liver and adipose tissue. All membrane-localized enzymes are coloured dark green in the image. First, dihydroxyacetone phosphate (or glycerone phosphate) from glycolysis is used by the cytosolic enzyme glycerol-3-phosphate dehydrogenase [NAD(+)] to synthesize sn-glycerol 3-phosphate. Second, the mitochondrial outer membrane enzyme glycerol-3-phosphate acyltransferase esterifies an acyl-group to the sn-1 position of sn-glycerol 3-phosphate to form 1-acyl-sn-glycerol 3-phosphate (lysophosphatidic acid or LPA). The next three steps are localized to the endoplasmic reticulum membrane. The enzyme 1-acyl-sn-glycerol-3-phosphate acyltransferase converts LPA into phosphatidic acid (1,2-diacyl-sn-glycerol 3-phosphate) by esterifying an acyl-group to the sn-2 position of the glycerol backbone. Next, magnesium-dependent phosphatidate phosphatase catalyzes the conversion of phosphatidic acid into diacylglycerol. Last, the enzyme diacylglycerol O-acyltransferase synthesizes triacylglycerol from diacylglycerol and a fatty acyl-CoA.

## Steps
1. NADH + Dihydroxyacetone phosphate + Hydrogen Ion => NAD + Glycerol 3-phosphate; enzyme: Glycerol-3-phosphate dehydrogenase [NAD(+)], cytoplasmic (GPD1)
2. Isotetracosanoyl-CoA + Glycerol 3-phosphate => Coenzyme A + LPA(i-24:0/0:0); enzyme: Glycerol-3-phosphate acyltransferase 1, mitochondrial (GPAM)
3. Anteisopentacosanoyl-CoA + LPA(i-24:0/0:0) => Coenzyme A + PA(i-24:0/a-25:0); enzyme: 1-acyl-sn-glycerol-3-phosphate acyltransferase alpha (AGPAT1)
4. PA(i-24:0/a-25:0) + Water => DG(i-24:0/a-25:0/0:0) + Phosphate; enzyme: Phosphatidate phosphatase LPIN1 (LPIN1)
5. DG(i-24:0/a-25:0/0:0) + Isodocosanoyl-CoA => TG(i-24:0/a-25:0/i-22:0) + Coenzyme A; enzyme: Diacylglycerol O-acyltransferase 1 (DGAT1)

## Linked pathways
Glycolysis via Dihydroxyacetone phosphate

## Proteins
Glycerol-3-phosphate acyltransferase 1, mitochondrial (GPAM, Q9HCL2); Glycerol-3-phosphate dehydrogenase [NAD(+)], cytoplasmic (GPD1, P21695); 1-acyl-sn-glycerol-3-phosphate acyltransferase alpha (AGPAT1, Q99943); Diacylglycerol O-acyltransferase 1 (DGAT1, O75907); Phosphatidate phosphatase LPIN1 (LPIN1, Q14693)

## Metabolites
Anteisopentacosanoyl-CoA; Coenzyme A; DG(i-24:0/a-25:0/0:0); Dihydroxyacetone phosphate; Glycerol 3-phosphate; Hydrogen Ion; Isodocosanoyl-CoA; Isotetracosanoyl-CoA; LPA(i-24:0/0:0); NAD; NADH; PA(i-24:0/a-25:0); Phosphate; TG(i-24:0/a-25:0/i-22:0); Water

## References
PMID 18238778, PMID 21873652, PMID 16214399, PMID 8944226, PMID 24549054, PMID 7772607, PMID 14702039, PMID 17974005

Pathway: De Novo Triacylglycerol Biosynthesis TG(i-24:0/a-25:0/i-22:0) (SMP0042971, PW043875)